AGORA 1.03 Staphylococcus cohnii hu-01: Aminobenzoate degradation
Organism: Staphylococcus cohnii hu-01
3 reactions and 4 genes.

- 4-hydroxybenzoate + H+ <=> CO2 + Phenol in the cytosol. 4 hydroxybenzoate carboxy lyase phenol forming, encoded by g.213837.CDS.2962.
- 4-nitrophenyl phosphate(2-) + H2O => H+ + phosphate + 4-Hydroxynitrobenzene, p-Nitrophenol in the cytosol. 4-Nitrophenyl phosphate phosphohydrolase, encoded by g.213837.CDS.1714 or g.213837.CDS.646.
- Benzamide + H2O => benzoate + Ammonium in the cytosol. Acylamide aminohydrolase, encoded by g.213837.CDS.2340.